# Cardiolipin Biosynthesis CL(i-13:0/i-13:0/i-17:0/a-25:0)[rac] (SMP0383107)

Organism: Homo sapiens
Category: Metabolite Pathway / Metabolic

## Description
Cardiolipin (CL) is an important component of the inner mitochondrial membrane where it constitutes about 20% of the total lipid composition. It is essential for the optimal function of numerous enzymes that are involved in mitochondrial energy metabolism (Wikipedia). Cardiolipin biosynthesis occurs mainly in the mitochondria, but there also exists an alternative synthesis route for CDP-diacylglycerol that takes place in the endoplasmic reticulum. This second route may supplement this pathway. All membrane-localized enzymes are coloured dark green in the image. First, dihydroxyacetone phosphate (or glycerone phosphate) from glycolysis is used by the cytosolic enzyme glycerol-3-phosphate dehydrogenase [NAD(+)] to synthesize sn-glycerol 3-phosphate. Second, the mitochondrial outer membrane enzyme glycerol-3-phosphate acyltransferase esterifies an acyl-group to the sn-1 position of sn-glycerol 3-phosphate to form 1-acyl-sn-glycerol 3-phosphate (lysophosphatidic acid or LPA). Third, the enzyme 1-acyl-sn-glycerol-3-phosphate acyltransferase converts LPA into phosphatidic acid (PA or 1,2-diacyl-sn-glycerol 3-phosphate) by esterifying an acyl-group to the sn-2 position of the glycerol backbone. PA is then transferred to the inner mitochondrial membrane to continue cardiolipin synthesis. Fourth, magnesium-dependent phosphatidate cytidylyltransferase catalyzes the conversion of PA into CDP-diacylglycerol. Fifth, CDP-diacylglycerol--glycerol-3-phosphate 3-phosphatidyltransferase synthesizes phosphatidylglycerophosphate (PGP). Sixth, phosphatidylglycerophosphatase and protein-tyrosine phosphatase dephosphorylates PGP to form phosphatidylglycerol (PG). Last, cardiolipin synthase catalyzes the synthesis of cardiolipin by transferring a phosphatidyl group from a second CDP-diacylglycerol to PG. It requires a divalent metal cation cofactor.

## Proteins
Glycerol-3-phosphate dehydrogenase [NAD(+)], cytoplasmic (GPD1, P21695); 1-Acyl-sn-glycerol-3-phosphate acyltransferase epsilon (AGPAT5, Q9NUQ2); Phosphatidate cytidylyltransferase 2 (CDS2, O95674); CDP-diacylglycerol--glycerol-3-phosphate 3-phosphatidyltransferase, mitochondrial (PGS1, Q32NB8); Phosphatidylglycerophosphatase and protein-tyrosine phosphatase 1 (PTPMT1, Q8WUK0); Cardiolipin synthase (CRLS1, Q9UJA2); Glycerol-3-phosphate acyltransferase

## Genes in the diagram
GPAM

## Metabolites
CDP-DG(i-13:0/i-13:0); CDP-DG(i-17:0/a-25:0); Coenzyme A; Cytidine monophosphate; Cytidine triphosphate; Dihydroxyacetone phosphate; Glycerol 3-phosphate; Hydrogen Ion; Isotridecanoyl-CoA; LysoPA(i-13:0/0:0); NAD; NADH; PA(i-13:0/i-13:0); PG(16:0/16:0); PGP(i-13:0/i-13:0); Phosphate; Pyrophosphate; Water

## Reactions among these elements
1. Dihydroxyacetone phosphate + NADH => Glycerol 3-phosphate + NAD; catalysed by Glycerol-3-phosphate dehydrogenase [NAD(+)], cytoplasmic (GPD1)
2. Isotridecanoyl-CoA + Glycerol 3-phosphate => Coenzyme A + LysoPA(i-13:0/0:0); catalysed by Glycerol-3-phosphate acyltransferase (GPAM)
3. LysoPA(i-13:0/0:0) + Isotridecanoyl-CoA => PA(i-13:0/i-13:0) + Coenzyme A; catalysed by 1-Acyl-sn-glycerol-3-phosphate acyltransferase epsilon (AGPAT5)
4. Cytidine triphosphate + PA(i-13:0/i-13:0) => Pyrophosphate + CDP-DG(i-13:0/i-13:0); catalysed by Phosphatidate cytidylyltransferase 2 (CDS2)
5. CDP-DG(i-13:0/i-13:0) + Glycerol 3-phosphate => PGP(i-13:0/i-13:0) + Cytidine monophosphate; catalysed by CDP-diacylglycerol--glycerol-3-phosphate 3-phosphatidyltransferase, mitochondrial (PGS1)

## References
PMID 16678169, PMID 21173190, PMID 22409430, PMID 16460752, PMID 24549054, PMID 7772607, PMID 14702039, PMID 17974005